Polyketide sugar unit biosynthesis in Bacillus cereus (strain AH820)
Subsystem of Path2Models BMID000000140499, a genome-scale metabolic model of Bacillus cereus (strain AH820). It holds 4 reactions and 8 genes.
The model assigns no subsystems; reactions are grouped by the KEGG pathway of their KEGG reaction, so a group may be only a fragment of its pathway. Arrows are two-way because the pipeline did not curate directions.

1. dTDP-6-deoxy-L-talose:NADP+ 4-oxidoreductase, EC 1.1.1.133, 1.1.1.134
   H(+) + dTDP-4-dehydro-6-deoxy-L-mannose(2-) + NADPH <=> NADP(+) + dTDP-6-deoxy-beta-L-mannose  (intracellular)
   Genes: BCAH820_1299 or MetaCyc_GHSL_1310_MONOMER

2. dTDP-4-dehydro-6-deoxy-D-glucose 3,5-epimerase, EC 5.1.3.13
   dTDP-4-dehydro-6-deoxy-L-mannose(2-) <=> dTDP-4-dehydro-6-deoxy-alpha-D-glucose  (intracellular)
   Genes: BCAH820_1297 or MetaCyc_GHSL_1308_MONOMER

3. dTDPglucose 4,6-hydro-lyase, EC 4.2.1.46
   H2O + dTDP-4-dehydro-6-deoxy-alpha-D-glucose <=> dTDP-alpha-D-glucose  (intracellular)
   Genes: BCAH820_1298 or MetaCyc_GHSL_1309_MONOMER

4. dTTP:alpha-D-glucose-1-phosphate thymidylyltransferase, EC 2.7.7.24, 2.7.7.33
   H(+) + diphosphate(3-) + dTDP-alpha-D-glucose <=> H(+) + dTTP(3-) + alpha-D-glucose 1-phosphate(2-)  (intracellular)
   Genes: BCAH820_1296 or MetaCyc_GHSL_1307_MONOMER

Genes: BCAH820_1299, MetaCyc_GHSL_1310_MONOMER, BCAH820_1297, MetaCyc_GHSL_1308_MONOMER, BCAH820_1298, MetaCyc_GHSL_1309_MONOMER, BCAH820_1296, MetaCyc_GHSL_1307_MONOMER